Cardiolipin Biosynthesis CL(14:0/a-17:0/i-20:0/24:0) (SMP0202879, PW204572)

Organism: Homo sapiens
Category: Metabolic

Description:
Cardiolipin (CL) is an important component of the inner mitochondrial membrane where it constitutes about 20% of the total lipid composition. It is essential for the optimal function of numerous enzymes that are involved in mitochondrial energy metabolism (Wikipedia). Cardiolipin biosynthesis occurs mainly in the mitochondria, but there also exists an alternative synthesis route for CDP-diacylglycerol that takes place in the endoplasmic reticulum. This second route may supplement this pathway. All membrane-localized enzymes are coloured dark green in the image. First, dihydroxyacetone phosphate (or glycerone phosphate) from glycolysis is used by the cytosolic enzyme glycerol-3-phosphate dehydrogenase [NAD(+)] to synthesize sn-glycerol 3-phosphate. Second, the mitochondrial outer membrane enzyme glycerol-3-phosphate acyltransferase esterifies an acyl-group to the sn-1 position of sn-glycerol 3-phosphate to form 1-acyl-sn-glycerol 3-phosphate (lysophosphatidic acid or LPA). Third, the enzyme 1-acyl-sn-glycerol-3-phosphate acyltransferase converts LPA into phosphatidic acid (PA or 1,2-diacyl-sn-glycerol 3-phosphate) by esterifying an acyl-group to the sn-2 position of the glycerol backbone. PA is then transferred to the inner mitochondrial membrane to continue cardiolipin synthesis. Fourth, magnesium-dependent phosphatidate cytidylyltransferase catalyzes the conversion of PA into CDP-diacylglycerol. Fifth, CDP-diacylglycerol--glycerol-3-phosphate 3-phosphatidyltransferase synthesizes phosphatidylglycerophosphate (PGP). Sixth, phosphatidylglycerophosphatase and protein-tyrosine phosphatase dephosphorylates PGP to form phosphatidylglycerol (PG). Last, cardiolipin synthase catalyzes the synthesis of cardiolipin by transferring a phosphatidyl group from a second CDP-diacylglycerol to PG. It requires a divalent metal cation cofactor.

References:
PMID 16678169, PMID 21173190, PMID 22409430, PMID 18238778, PMID 24549054, PMID 7772607, PMID 14702039, PMID 17974005